Shewanella_baltica_A7_bc53_testmultiplegenomes (TheMEMOLab/SalmonMicrobialGenomeAtlas_SMGA): Arginine and proline metabolism
Organism: Shewanella baltica
23 reactions and 22 genes.

reaction | equation | compartment | EC | gene rule | PMID
5DOAN: 5-deoxyadenosine nuclosidase | 5-Deoxyadenosine + H2O -> 5-deoxyribose + Adenine | cytosol | - | - | -
ACGK: acetylglutamate kinase | N-acetyl-L-glutamate(2-) + ATP -> N-acetyl-L-gamma-glutamyl phosphate(3-) + ADP | cytosol | 2.7.2.8 | Shewanella_baltica_A7_bc53__testmultiplegenomes.RAST.CDS.4569 | -
ADMDC: Adenosylmethionine Decarboxylase | S-Adenosyl-L-methionine + H+ -> S-Adenosylmethioninamine + CO2 | cytosol | 4.1.1.50 | Shewanella_baltica_A7_bc53__testmultiplegenomes.RAST.CDS.2941 | -
ALPHNH: allophanate hydrolase | Allophanate + H2O + 3 H+ -> 2 CO2 + 2 Ammonium | cytosol | 3.5.1.54 | Shewanella_baltica_A7_bc53__testmultiplegenomes.RAST.CDS.11 | -
ARGDC: arginine decarboxylase | L-arginine + H+ -> agmatinium(2+) + CO2 | cytosol | 4.1.1.19 | Shewanella_baltica_A7_bc53__testmultiplegenomes.RAST.CDS.2942 | -
AGMD: Agmantine deiminase | agmatinium(2+) + H2O -> N-Carbamoylputrescine + Ammonium | cytosol | - | Shewanella_baltica_A7_bc53__testmultiplegenomes.RAST.CDS.1315 | -
AST: Arginine succinyltransferase | L-arginine + Succinyl-CoA -> CoA + H+ + N2-Succinyl-L-arginine | cytosol | 2.3.1.109 | Shewanella_baltica_A7_bc53__testmultiplegenomes.RAST.CDS.652 | -
SADH: Succinylarginine dihydrolase | 2 H2O + 2 H+ + N2-Succinyl-L-arginine -> CO2 + 2 Ammonium + N2-Succinyl-L-ornithine | cytosol | 3.5.3.23 | Shewanella_baltica_A7_bc53__testmultiplegenomes.RAST.CDS.2101 | -
SOTA: Succinylornithine transaminase | 2-Oxoglutarate + N2-Succinyl-L-ornithine -> L-glutamate + N2-Succinyl-L-glutamate 5-semialdehyde | cytosol | 2.6.1.81 | Shewanella_baltica_A7_bc53__testmultiplegenomes.RAST.CDS.651 | -
GGPTRCS: gamma glutamyl putrescine synthase | ATP + L-glutamate + Putrescine -> ADP + gamma-glutamyl-putrescine + H+ + phosphate | cytosol | 6.3.1.11 | Shewanella_baltica_A7_bc53__testmultiplegenomes.RAST.CDS.3608 | -
GLU5K: glutamate 5-kinase | ATP + L-glutamate -> ADP + L-Glutamate 5-phosphate | cytosol | 2.7.2.11 | Shewanella_baltica_A7_bc53__testmultiplegenomes.RAST.CDS.1034 or Shewanella_baltica_A7_bc53__testmultiplegenomes.RAST.CDS.4794 | -
G5SDr: Glutamate-5-semialdehyde dehydrogenase, reversible | L-Glutamate 5-phosphate + H+ + NADPH <-> L-Glutamate 5-semialdehyde + NADP+ + phosphate | cytosol | - | Shewanella_baltica_A7_bc53__testmultiplegenomes.RAST.CDS.1035 or Shewanella_baltica_A7_bc53__testmultiplegenomes.RAST.CDS.4795 | -
SGSAD: Succinylglutamic semialdehyde dehydrogenase | H2O + NAD+ + N2-Succinyl-L-glutamate 5-semialdehyde -> 2 H+ + NADH + N2-Succinyl-L-glutamate | cytosol | 1.2.1.71 | Shewanella_baltica_A7_bc53__testmultiplegenomes.RAST.CDS.653 | -
SGDS: Succinylglutamate desuccinylase | H2O + N2-Succinyl-L-glutamate -> L-glutamate + Succinate | cytosol | 3.5.1.96 | Shewanella_baltica_A7_bc53__testmultiplegenomes.RAST.CDS.2604 | -
CRTNIH: Creatinine iminohydrolase | creatinine + H2O + H+ <-> N-Methylhydantoin + Ammonium | cytosol | - | Shewanella_baltica_A7_bc53__testmultiplegenomes.RAST.CDS.3438 | -
DDPGA: 2-dehydro-3-deoxy-phosphogluconate aldolase | 4-hydroxy-2-oxoglutarate(2-) <-> glyoxylate + Pyruvate | cytosol | 4.1.3.16, 4.1.3.42 | Shewanella_baltica_A7_bc53__testmultiplegenomes.RAST.CDS.2624 and Shewanella_baltica_A7_bc53__testmultiplegenomes.RAST.CDS.2624 | -
GGGABADr: gamma-glutamyl-gamma aminobutyric acid dehydrogenase | gamma-glutamyl-gamma-butyraldehyde + H2O + NADP+ <-> gamma-glutamyl-gamma aminobutyric acid + 2 H+ + NADPH | cytosol | 1.2.1.- | Shewanella_baltica_A7_bc53__testmultiplegenomes.RAST.CDS.3622 | -
GGGABAH: gamma-glutamyl-gamma-aminobutyric acid hydrolase | gamma-glutamyl-gamma aminobutyric acid + H2O -> 4-Aminobutanoate + L-glutamate | cytosol | 3.5.1.94 | Shewanella_baltica_A7_bc53__testmultiplegenomes.RAST.CDS.3609 | -
GGGABARr: Gamma-glutamyl-gamma aminobutyric acid dehydrogenase, NAD | gamma-glutamyl-gamma-butyraldehyde + H2O + NAD+ <-> gamma-glutamyl-gamma aminobutyric acid + 2 H+ + NADH | cytosol | - | Shewanella_baltica_A7_bc53__testmultiplegenomes.RAST.CDS.3622 | -
MTAN: methylthioadenosine nucleosidase | 5-Methylthioadenosine + H2O -> 5-Methylthio-D-ribose + Adenine | cytosol | 3.2.2.16, 3.2.2.9 | Shewanella_baltica_A7_bc53__testmultiplegenomes.RAST.CDS.3530 and Shewanella_baltica_A7_bc53__testmultiplegenomes.RAST.CDS.3530 | -
P5CRyr: L-ProlineNADP+ 5-oxidoreductase | NADP+ + L-proline <-> 1-Pyrroline-5-carboxylate + 2 H+ + NADPH | cytosol | - | Shewanella_baltica_A7_bc53__testmultiplegenomes.RAST.CDS.3388 | -
PRO1x: L-ProlineNAD+ 5-Oxidoreductase | NAD+ + L-proline -> 1-Pyrroline-5-carboxylate + 2 H+ + NADH | cytosol | 1.5.1.2, 1.5.99.8 | Shewanella_baltica_A7_bc53__testmultiplegenomes.RAST.CDS.3388 | -
PROD2: Proline Dehydrogenase | FAD + L-proline -> 1-Pyrroline-5-carboxylate + FADH2 + H+ | cytosol | 1.5.-.-, 1.5.99.8 | Shewanella_baltica_A7_bc53__testmultiplegenomes.RAST.CDS.3934 | -

Genes: Shewanella_baltica_A7_bc53__testmultiplegenomes.RAST.CDS.4569, Shewanella_baltica_A7_bc53__testmultiplegenomes.RAST.CDS.2941, Shewanella_baltica_A7_bc53__testmultiplegenomes.RAST.CDS.1315, Shewanella_baltica_A7_bc53__testmultiplegenomes.RAST.CDS.11, Shewanella_baltica_A7_bc53__testmultiplegenomes.RAST.CDS.2942, Shewanella_baltica_A7_bc53__testmultiplegenomes.RAST.CDS.652, Shewanella_baltica_A7_bc53__testmultiplegenomes.RAST.CDS.3438, Shewanella_baltica_A7_bc53__testmultiplegenomes.RAST.CDS.2624, Shewanella_baltica_A7_bc53__testmultiplegenomes.RAST.CDS.1035, Shewanella_baltica_A7_bc53__testmultiplegenomes.RAST.CDS.4795, Shewanella_baltica_A7_bc53__testmultiplegenomes.RAST.CDS.3622, Shewanella_baltica_A7_bc53__testmultiplegenomes.RAST.CDS.3609, Shewanella_baltica_A7_bc53__testmultiplegenomes.RAST.CDS.3608, Shewanella_baltica_A7_bc53__testmultiplegenomes.RAST.CDS.1034, Shewanella_baltica_A7_bc53__testmultiplegenomes.RAST.CDS.4794, Shewanella_baltica_A7_bc53__testmultiplegenomes.RAST.CDS.3530, Shewanella_baltica_A7_bc53__testmultiplegenomes.RAST.CDS.3388, Shewanella_baltica_A7_bc53__testmultiplegenomes.RAST.CDS.3934, Shewanella_baltica_A7_bc53__testmultiplegenomes.RAST.CDS.2101, Shewanella_baltica_A7_bc53__testmultiplegenomes.RAST.CDS.2604, Shewanella_baltica_A7_bc53__testmultiplegenomes.RAST.CDS.653, Shewanella_baltica_A7_bc53__testmultiplegenomes.RAST.CDS.651